AGORA2 Escherichia coli MP020980 2, a genome-scale metabolic model of Escherichia coli MP020980 2: subsystems with one or two reactions

Toluene degradation
- (Hydroxymethylphenyl)succinyl-CoA + Nicotinamide adenine dinucleotide ⇌ Benzoylsuccinyl-CoA + proton + Nicotinamide adenine dinucleotide - reduced in the cytosol. (3S)-3-Hydroxyacyl-CoA:NAD+ oxidoreductase, encoded by ECMP0209802_RS03250 or ECMP0209802_RS10745.
- 4-Methylmuconolactone ⇌ 3-Methylmuconolactone in the cytosol. 4-Carboxymethyl-4-methylbut-2-en-1,4-olide methylmutase, encoded by WP_001295318.1.

Carbon fixation pathways in prokaryotes
- 3-hydroxypropanoyl-CoA(4-) ⇌ Water + acryloyl-CoA(4-) in the cytosol. 3-Hydroxypropionyl-CoA hydro-lyase, encoded by (ECMP0209802_RS03250 or ECMP0209802_RS10745) or (ECMP0209802_RS13385 or WP_001069467.1).

Glycine, serine and threonine metabolism
- 2-Aminobut-2-enoate + Water ⇌ 2-Oxobutanoate + Ammonium in the cytosol. 2-Aminobut-2-enoate aminohydrolase (spontaneous), encoded by ECMP0209802_RS13055.

Atrazine degradation
- Biuret + Water ⇌ Allophanate + Ammonium in the cytosol. biuret amidohydrolase, encoded by WP_000114998.1 or ECMP0209802_RS00820 or WP_000114984.1 or ECMP0209802_RS01780.
- Biuret + Water + proton ⇌ Carbon dioxide + Ammonium + Urea in the cytosol. Biuret amidohydrolase, encoded by ECMP0209802_RS01780 or WP_000114984.1 or WP_000114998.1 or ECMP0209802_RS00820.

Transport, extracellular
- Benzamide [extracellular space] ⇌ Benzamide [periplasm]. Benzamide diffusion extracellular to periplasm, no gene assigned.

C5-branched dibasic acid metabolism
- (3S)-Citryl-CoA ⇌ Acetyl-CoA + proton + Oxaloacetate in the cytosol. (3S)-citryl-CoA oxaloacetate-lyase (acetyl-CoA-forming), encoded by ECMP0209802_RS17345 or WP_000478703.1.

Oxidative phosphorylation
- 2 Ferrocytochrome C + Hydrogen peroxide + 2 proton → 2 Ferricytochrome c + 2 Water in the cytosol. Cytochrome c peroxidase (EC 1.11.1.5), encoded by WP_000784821.1.
- Water + Diphosphate → proton + 2 hydrogenphosphate in the cytosol. Inorganic Diphosphatase (EC 3.6.1.1), encoded by WP_000055072.1 or ECMP0209802_RS24035.

Steroid metabolism
- 25(S)-trihydroxycoprostanoyl-CoA + Nicotinamide adenine dinucleotide ⇌ 3a,7a-Dihydroxy-5b-24-oxocholestanoyl-CoA + proton + Nicotinamide adenine dinucleotide - reduced in the cytosol. 3alpha,7alpha,24-trihydroxy-5beta-cholestanoyl-CoA oxidoreductase (NAD), encoded by ECMP0209802_RS10745 or ECMP0209802_RS03250.
- 11-deoxycorticosterone ⇌ 20-Hydroxy-3-oxopregn-4-en-21-al in the cytosol. 11-Deoxycorticosterone ketol-isomerase, encoded by WP_000724173.1 or ECMP0209802_RS08645.

Biosynthesis of siderophore group nonribosomal peptides
- Water + Isochorismate → 2,3-Dihydro-2,3-dihydroxybenzoate + Pyruvate in the cytosol. isochorismatase (EC 3.3.2.1), encoded by ECMP0209802_RS20210.
- 2,3-Dihydro-2,3-dihydroxybenzoate + Nicotinamide adenine dinucleotide ⇌ 2,3-Dihydroxybenzoate + proton + Nicotinamide adenine dinucleotide - reduced in the cytosol. 2,3-dihydro-2,3-dihydroxybenzoate dehydrogenase (EC 1.3.1.28), encoded by ECMP0209802_RS20205.

Nicotine degradation
- 2,3-Dimethylmalate ⇌ Propionate + Pyruvate in the cytosol. 2,3-Dimethylmalate pyruvate-lyase, encoded by WP_000639996.1.

Primary amine metabolism
- Flavin adenine dinucleotide oxidized + Water + trimethylamine → Flavin adenine dinucleotide reduced + proton + Trimethylamine N-oxide in the cytosol. NADH:trimethylamine-N-oxide oxidoreductase, irreversible, encoded by ECMP0209802_RS17780 or ECMP0209802_RS13275.
- 2 proton + Nicotinamide adenine dinucleotide - reduced + Trimethylamine N-oxide → Water + Nicotinamide adenine dinucleotide + trimethylamine in the cytosol. NADH:trimethylamine-N-oxide oxidorductase, irreversible, encoded by ECMP0209802_RS17780 or ECMP0209802_RS13275.

Diterpenoid biosynthesis
- 2-Oxoglutarate + Gibberellin A9 + O2 ⇌ Carbon dioxide + Gibberellin A4 + Succinate in the cytosol. (Gibberellin-9),2-oxoglutarate:oxygen oxidoreductase (3beta-hydroxylating), encoded by WP_000004027.1.
- 2-Oxoglutarate + Gibberellin 20 + O2 → Carbon dioxide + Gibberellin 1 + Succinate in the cytosol. (Gibberellin-20),2-oxoglutarate:oxygen oxidoreductase (3beta-hydroxylating), encoded by WP_000004027.1.

Heparan sulfate degradation
- Water + Lactulose → D-Fructose + D-Galactose in the cytosol. B-galactosidase (Lactulose), encoded by 1116139.3.3889_12.peg or 1116139.3.823_12.peg.

tRNA Charging
- L-Glutamyl-tRNA(Glu) + proton + Nicotinamide adenine dinucleotide phosphate - reduced → L-Glutamate 1-semialdehyde + Nicotinamide adenine dinucleotide phosphate + tRNA (Glu) in the cytosol. glutamyl-tRNA reductase (EC 1.2.1.70), encoded by ECMP0209802_RS16645 or WP_000173200.1.
- ATP + L-glutamate + tRNA (Glu) → AMP + L-Glutamyl-tRNA(Glu) + Diphosphate in the cytosol. Glutamyl-tRNA synthetase (EC 6.1.1.17), encoded by ECMP0209802_RS10460.

Glycosphingolipid metabolism
- gibberellin A1(1-) + Water → GA2 + D-Galactose in the cytosol. Beta-Galactosidase (EC 3.2.1.23), encoded by ECMP0209802_RS21245 or WP_001402058.1.

Arachidonic acid metabolism
- 5(S)-HPETE(1-) + 2 Reduced glutathione → 5(S)-HETE + Oxidized glutathione + Water in the cytosol. Glutathione Peroxidase (EC 1.11.1.9), encoded by WP_001154187.1 or ECMP0209802_RS14025.

Bile acid synthesis
- 3a,7a-Dihydroxy-5b-24-oxocholestanoyl-CoA + Coenzyme A → chenodeoxycholoyl coenzyme a + Propanoyl-CoA in the cytosol. Propanoyl Coenzyme A C-Acyltransferase cytosolic, encoded by WP_001335915.1 or ECMP0209802_RS21255.
- Nicotinamide adenine dinucleotide + 5beta-cholestane-3alpha,7alpha,26-triol ⇌ proton + Nicotinamide adenine dinucleotide - reduced + 3alpha,7alpha-dihydroxy-5beta-cholestan-26-al in the cytosol. Alcohol Dehydrogenase Bile Acid Biosynthesis, encoded by WP_000737352.1 or ECMP0209802_RS23870 or ECMP0209802_RS16500 or ECMP0209802_RS04470 or WP_000855625.1 or ECMP0209802_RS21335 or ECMP0209802_RS15235.

Taurine and hypotaurine metabolism
- L-cysteate(1-) + proton → Carbon dioxide + Taurine in the cytosol. 3-Sulfoalanine Carboxy-Lyase (EC 4.1.1.15, 4.1.1.29), encoded by WP_001295380.1 or WP_000978647.1.
- L-arginine + Taurine ⇌ Ornithine + Taurocyamine in the cytosol. L-arginine:taurine amidinotransferase, encoded by ECMP0209802_RS19080 or WP_000130189.1 or ECMP0209802_RS21595 or WP_001402393.1 or ECMP0209802_RS02640 or ECMP0209802_RS10185 or ECMP0209802_RS23250.

Histone phosphorylation
- Protein serine ⇌ [Protein]-D-serine in the cytosol. [Protein]-L-serine epimerase, encoded by WP_000201827.1 or ECMP0209802_RS02530.
- ATP + Protein histidine → ADP + proton + Protein N-pros-phosphohistidine in the cytosol. ATP:protein-L-histidine N(pi)-phosphotransferase, encoded by ECMP0209802_RS10955 or ECMP0209802_RS06890 or WP_000095707.1.

Limonene and pinene degradation
- cis-2-Methyl-5-isopropylhexa-2,5-dienal + Water + Nicotinamide adenine dinucleotide ⇌ cis-2-Methyl-5-isopropylhexa-2,5-dienoic acid + 2 proton + Nicotinamide adenine dinucleotide - reduced in the cytosol. cis-2-Methyl-5-isopropylhexa-2,5-dienal dehydrogenase, encoded by WP_001289176.1 or ECMP0209802_RS05280 or WP_001402597.1.
- Water + Nicotinamide adenine dinucleotide + trans-2-Methyl-5-isopropylhexa-2,5-dienal ⇌ 2 proton + Nicotinamide adenine dinucleotide - reduced + trans-2-Methyl-5-isopropylhexa-2,5-dienoic acid in the cytosol. trans-2-Methyl-5-isopropylhexa-2,5-dienal dehydrogenase, encoded by ECMP0209802_RS05280 or WP_001289176.1 or WP_001402597.1.

Naphthalene degradation
- 2-Methylnaphthalene + Fumarate → Naphthyl-2-methyl-succinic acid in the cytosol. Spore photoproduct lyase (EC 4.1.99.-), encoded by WP_001076983.1.
- Naphthyl-2-methyl-succinic acid + Succinyl-CoA ⇌ Naphthyl-2-methyl-succinyl-CoA + Succinate in the cytosol. Acetyl-CoA:acetoacetyl-CoA transferase, alpha subunit (EC 2.8.3.8) (EC 2.8.3.-), encoded by (ECMP0209802_RS11290 or ECMP0209802_RS14110) and (ECMP0209802_RS14110 or ECMP0209802_RS11285).

D-Arginine and D-ornithine metabolism
- Ornithine ⇌ D-ornithinium(1+) in the cytosol. Ornithine racemase, encoded by ECMP0209802_RS10745 or ECMP0209802_RS03250.

Cyanoamino acid metabolism
- (Z)-Phenylacetaldehyde oxime ⇌ Benzyl cyanide + Water in the cytosol. (Z)-phenylacetaldehyde-oxime hydro-lyase, encoded by WP_000197840.1 or ECMP0209802_RS24945 or ECMP0209802_RS16750.

CoA catabolism
- Water + pantetheine → cysteaminium + (R)-Pantothenate in the cytosol. (R)-Pantetheine Amidohydrolase (EC 3.5.1.92), encoded by ECMP0209802_RS13870 or WP_000368492.1.
- N-[(R)-pantothenoyl]-L-cysteinate + ATP ⇌ N-((R)-4-Phosphopantothenoyl)-L-cysteine + ADP + proton in the cytosol. ATP:Pantothenate 4-Phosphotransferase (EC 2.7.1.33), encoded by ECMP0209802_RS00870.

Lipoate metabolism
- ATP + Lipoate ⇌ lipoyl-AMP(1-) + Diphosphate in the cytosol. RE1944 (EC 2.3.1.65), encoded by ECMP0209802_RS23355 or ECMP0209802_RS23360.

Carbon fixation in photosynthetic organisms
- Water + Sedoheptulose 1,7-bisphosphate → hydrogenphosphate + Sedoheptulose 7-phosphate in the cytosol. Sedoheptulose 1,7-bisphosphate 1-phosphohydrolase, encoded by ECMP0209802_RS12305.

Isoquinoline alkaloid biosynthesis
- S-Adenosyl-L-methionine + Phospholipid olefinic fatty acid ⇌ S-Adenosyl-L-homocysteine + proton + Phospholipid methylene fatty acid in the cytosol. S-Adenosyl-L-methionine:unsaturated-phospholipid methyltransferase, encoded by ECMP0209802_RS03305.

Selenoamino acid metabolism
- ATP + Water + Selenide → AMP + hydrogenphosphate + Selenophosphate in the cytosol. Selenophosphate Synthase (EC 2.7.9.3), encoded by ECMP0209802_RS13770 or (WP_000362869.1 or WP_001345530.1).